Thiamine metabolism in Clostridium tetani E88
Subsystem of Clostridium tetani E88 (ModelSEED/ProjectNotebooks), a genome-scale metabolic model of Clostridium tetani E88. It holds 6 reactions and 6 genes.
The model file names no subsystems; reactions are grouped by the subsystem or pathway that their identifiers have in BiGG, VMH, KEGG or MetaCyc, so a group may be only a fragment of its pathway.

1. ATP:4-methyl-5-(2-hydroxyethyl)-thiazole 2-phosphotransferase, EC 2.7.1.50
   4-Methyl-5--2-hydroxyethyl-thiazole + ATP ⇌ ADP + 4-Methyl-5--2-phosphoethyl-thiazole  (cytosol)
   Genes: peg_1568

2. 2-Methyl-4-amino-5-hydroxymethylpyrimidine-diphosphate:4-methyl-5-, EC 2.5.1.3
   H+ + 4-Amino-2-methyl-5-diphosphomethylpyrimidine + 4-Methyl-5--2-phosphoethyl-thiazole ⇌ PPi + Thiamine phosphate  (cytosol)
   Genes: peg_1563 or peg_1567

3. ATP:thiamin pyrophosphotransferase, EC 2.7.6.2
   Thiamin + ATP ⇌ TPP + AMP  (cytosol)
   Genes: peg_1082

4. 1-Deoxy-D-xylulose-5-phosphate pyruvate-lyase (carboxylating), EC 2.2.1.7
   Glyceraldehyde3-phosphate + H+ + Pyruvate → CO2 + 1-deoxy-D-xylulose5-phosphate  (cytosol)
   Genes: peg_1407

5. ATP:4-amino-5-hydroxymethyl-2-methylpyrimidine 5-phosphotransferase, EC 2.7.1.49
   Toxopyrimidine + ATP ⇌ ADP + 4-Amino-5-phosphomethyl-2-methylpyrimidine  (cytosol)
   Genes: peg_1569

6. ATP:4-amino-2-methyl-5-phosphomethylpyrimidine phosphotransferase, EC 2.7.4.7
   4-Amino-5-phosphomethyl-2-methylpyrimidine + ATP ⇌ ADP + 4-Amino-2-methyl-5-diphosphomethylpyrimidine  (cytosol)
   Genes: peg_1569